D-glucosaminate degradation in an organism or community that the file does not name
Subsystem of ecoli (jotech/gapseq), a genome-scale metabolic model of an organism or community that the file does not name. It holds 3 reactions and 1 gene.

1. 2-dehydro-3-deoxy-D-galactonate-6-phosphate D-glyceraldehyde-3-phosphate-lyase (pyruvate-forming) (rxn00783_c0), EC 4.1.2.55, 4.1.2.14
   2-Dehydro-3-deoxy-D-galactonate 6-phosphate ⇌ Pyruvate + Glyceraldehyde3-phosphate  (cytosol)
   Genes: NP_416364.1

2. 2-dehydro-3-deoxy-D-gluconate-6-phosphate D-glyceraldehyde-3-phosphate-lyase (rxn03884_c0), EC 4.1.2.55, 4.1.2.14
   2-Keto-3-deoxy-6-phosphogluconate ⇌ Pyruvate + Glyceraldehyde3-phosphate  (cytosol)
   Genes: NP_416364.1

3. D-4-Hydroxy-2-oxoglutarate glyoxylate-lyase (rxn15044_c0), EC 4.1.2.55, 4.1.2.14
   (2R)-2-hydroxy-4-oxopentanedioate ⇌ Pyruvate + Glyoxalate  (cytosol)
   Genes: NP_416364.1